Galactose metabolism in Lactococcus lactis subsp. lactis Il1403
Subsystem of Lactococcus_lactis_subsp._lactis_Il1403_SEED_model (yw595/SEED), a genome-scale metabolic model of Lactococcus lactis subsp. lactis Il1403. It holds 7 reactions and 6 genes.
The model file names no subsystems; reactions are grouped by the subsystem or pathway that their identifiers have in BiGG, VMH, KEGG or MetaCyc, so a group may be only a fragment of its pathway.

1. alpha-D-Glucoside glucohydrolase (rxn00575_2), EC 3.2.1.20
   H2O + Sucrose <=> D-Glucose + D-Fructose  (cytosol)
   Genes: peg.1720

2. UDPglucose 4-epimerase (rxn00214_2), EC 5.1.3.2
   UDP-glucose <=> UDP-galactose  (cytosol)
   Genes: (peg.2032) or (peg.219)

3. UTP:alpha-D-hexose-1-phosphate uridylyltransferase (rxn00355_2), EC 2.7.7.10
   UTP + D-Galactose 1-phosphate <=> PPi + UDP-galactose  (cytosol)
   Genes: peg.2036

4. ATP:D-galactose 1-phosphotransferase (rxn00808_2), EC 2.7.1.6
   ATP + Galactose <=> ADP + D-Galactose 1-phosphate  (cytosol)
   Genes: peg.2037

5. D-Galactose 6-phosphate ketol-isomerase (rxn02318_2), EC 5.3.1.26
   6-Phospho-D-galactose <=> D-Tagatose 6-phosphate  (cytosol)
   Genes: unknown gene

6. ATP:D-tagatose-6-phosphate 1-phosphotransferase (rxn02314_2), EC 2.7.1.144
   ATP + D-Tagatose 6-phosphate <=> ADP + D-Tagatose 1,6-biphosphate  (cytosol)
   Genes: peg.981

7. D-Tagatose 1,6-bisphosphate triosephosphate lyase (rxn00787_2), EC 4.1.2.40
   D-Tagatose 1,6-biphosphate <=> Glycerone-phosphate + Glyceraldehyde3-phosphate  (cytosol)
   Genes: unknown gene